# Cardiolipin Biosynthesis CL(16:0/16:0/18:1(9Z)/20:1(11Z)) (PW012453)

Organism: Saccharomyces cerevisiae S288C
Source: YMDB

## Proteins
Probable 1-acyl-sn-glycerol-3-phosphate acyltransferase (SLC1, YDL052C, P33333); Glycerol-3-phosphate O-acyltransferase 1 (GPT1, YBL011W, P32784); Glycerol-3-phosphate O-acyltransferase 2 (GPT2, YKR067W, P36148); Lysophospholipid acyltransferase (ALE1, YOR175C, Q08548); CDP-diacylglycerol--glycerol-3-phosphate 3-phosphatidyltransferase (PGS1, YCL004W, P25578); Phosphatidate cytidylyltransferase (CDS1, YBR029C, P38221); Cardiolipin synthase (CRD1, YDL142C, Q07560); Lipase 5 (TGL5, YOR081C, Q12043); Lipase 4 (TGL4, YKR089C, P36165); Phosphatidylglycerophosphatase GEP4, mitochondrial (GEP4, YHR100C, P38812); Taz1p (N1NWI7); Cld1p (N1P9W4); Mitochondrial distribution and morphology protein 35 (MDM35, YKL053C-A, O60200); Mitochondrial distribution and morphology protein 10 (MDM10, YAL010C, P18409); Maintenance of mitochondrial morphology protein 1 (MMM1, YLL006W, P41800); Mitochondrial distribution and morphology protein 34 (MDM34, YGL219C, P53083); Phosphatidate cytidylyltransferase, mitochondrial (TAM41, YGR046W, P53230); Protein UPS1, mitochondrial (UPS1, YLR193C, Q05776); Lysophosphatidic acid:oleoyl-CoA acyltransferase 1 (LOA1, YPR139C, Q06508); Mitochondrial distribution and morphology protein 12 (MDM12, YOL009C, Q92328)

## Metabolites
Coenzyme A; Glycerol 3-phosphate; Pyrophosphate; LPA(16:0/0:0); Cytidine triphosphate; Palmityl-CoA; Dihydroxyacetone phosphate; Cytidine monophosphate; NADPH; NADP; hexadec-2-enoyl-CoA; palmitoyl-CoA; hydron; water; phosphate; PA(16:0/16:0); PA(16:0/16:1(9Z)); CL(16:0/16:0/18:1(9Z)/20:1(11Z)); 1-MLCL(0:0/16:0/16:0/16:0); 2-MLCL(16:0/16:0/16:0/0:0); CDP-DG(16:0/16:0); CDP-DG(18:1(9Z)/20:1(11Z)); PGP(16:0/16:0); PG(16:0/16:0); Glycerone phosphate

## Reactions of these enzymes among the pathway's metabolites
1. PA(16:0/16:0) + hydron + Cytidine triphosphate => Pyrophosphate + CDP-DG(16:0/16:0); enzyme: Phosphatidate cytidylyltransferase (CDS1), Phosphatidate cytidylyltransferase, mitochondrial (TAM41)
2. CDP-DG(16:0/16:0) + Glycerol 3-phosphate => PGP(16:0/16:0) + hydron + Cytidine monophosphate; enzyme: CDP-diacylglycerol--glycerol-3-phosphate 3-phosphatidyltransferase (PGS1)
3. PGP(16:0/16:0) + water => phosphate + PG(16:0/16:0); enzyme: Phosphatidylglycerophosphatase GEP4, mitochondrial (GEP4)
4. PG(16:0/16:0) + CDP-DG(18:1(9Z)/20:1(11Z)) => Cytidine monophosphate + Hydrogen Ion + CL(16:0/16:0/18:1(9Z)/20:1(11Z)); enzyme: Cardiolipin synthase (CRD1)
5. CL(16:0/16:0/18:1(9Z)/20:1(11Z)) => 1-MLCL(0:0/16:0/16:0/16:0); enzyme: Cld1p (N1P9W4)
6. 2-MLCL(16:0/16:0/16:0/0:0) => CL(16:0/16:0/18:1(9Z)/20:1(11Z)); enzyme: Taz1p (N1NWI7)